Biosynthesis of secondary metabolites - Erythrobacter sp. KY5 (part 2 of 3)
KEGG pathway erk01110
Organism: Erythrobacter sp. KY5 (Prokaryotes > Bacteria > Alphaproteobacteria > Erythrobacter)
The steps and any description are KEGG's general ones. This genome's genes are matched to them by orthology.
Only part of this genome's gene assignments is listed here.

[Ubiquinone biosynthesis, prokaryotes, chorismate (+ polyprenyl-PP) => ubiquinol (module M00117, partly present)]
7. 2-Methoxy-6-all-trans-polyprenyl-1,4-benzoquinol <=> 5-Methoxy-2-methyl-3-(all-trans-polyprenyl)benzene-1,4-diol. S-Adenosyl-L-methionine + 2-Methoxy-6-all-trans-polyprenyl-1,4-benzoquinol <=> S-Adenosyl-L-homocysteine + 5-Methoxy-2-methyl-3-(all-trans-polyprenyl)benzene-1,4-diol (R09737, EC 2.1.1.201). Catalysed by demethylmenaquinone methyltransferase / 2-methoxy-6-polyprenyl-1,4-benzoquinol methylase: ubiE (CD351_15625).
8. 5-Methoxy-2-methyl-3-(all-trans-polyprenyl)benzene-1,4-diol <=> 3-Demethylubiquinol. 5-Methoxy-2-methyl-3-(all-trans-polyprenyl)benzene-1,4-diol + Reduced acceptor + Oxygen <=> 3-Demethylubiquinol + Acceptor + H2O (R12067, EC 1.14.99.60). Catalysed by 3-demethoxyubiquinol 3-hydroxylase: CD351_01825.
9. 3-Demethylubiquinol <=> Ubiquinol. S-Adenosyl-L-methionine + 3-Demethylubiquinol <=> S-Adenosyl-L-homocysteine + Ubiquinol (R12657, EC 2.1.1.64). Catalysed by 2-polyprenyl-6-hydroxyphenyl methylase / 3-demethylubiquinone-9 3-methyltransferase: CD351_00770.

[Siroheme biosynthesis, glutamyl-tRNA => siroheme (module M00846, partly present)]
1. L-Glutamyl-tRNA(Glu) <=> (S)-4-Amino-5-oxopentanoate. Reaction R04109.
2. (S)-4-Amino-5-oxopentanoate <=> 5-Aminolevulinate. Reaction R02272.
3. 5-Aminolevulinate <=> Porphobilinogen. Reaction R00036 (CD351_01950), as in step 4 of module M00121.
4. Porphobilinogen <=> Hydroxymethylbilane. Reaction R00084 (CD351_13125), as in step 5 of module M00121.
5. Hydroxymethylbilane <=> Uroporphyrinogen III. Reaction R03165 (CD351_13120), as in step 6 of module M00121.
6. Uroporphyrinogen III <=> Precorrin 2. 2 S-Adenosyl-L-methionine + Uroporphyrinogen III <=> 2 S-Adenosyl-L-homocysteine + Precorrin 2 (R03194, EC 2.1.1.107). Catalysed by uroporphyrin-III C-methyltransferase / precorrin-2 dehydrogenase / sirohydrochlorin ferrochelatase: CD351_06490; uroporphyrin-III C-methyltransferase: cobA (CD351_06230).
7. Precorrin 2 <=> Sirohydrochlorin. Precorrin 2 + NAD+ <=> Sirohydrochlorin + NADH + H+ (R03947, EC 1.3.1.76). Catalysed by uroporphyrin-III C-methyltransferase / precorrin-2 dehydrogenase / sirohydrochlorin ferrochelatase: CD351_06490.
8. Sirohydrochlorin <=> Siroheme. Siroheme + 2 H+ <=> Fe2+ + Sirohydrochlorin (R02864, EC 4.99.1.4). Catalysed by uroporphyrin-III C-methyltransferase / precorrin-2 dehydrogenase / sirohydrochlorin ferrochelatase: CD351_06490.

[Ornithine-ammonia cycle (module M00978, partly present)]
1. Ammonia <=> L-Glutamine. ATP + L-Glutamate + Ammonia <=> ADP + Orthophosphate + L-Glutamine (R00253, EC 6.3.1.2). Catalysed by glutamine synthetase: glnA (CD351_05975).
2. L-Glutamine <=> Carbamoyl phosphate. 2 ATP + L-Glutamine + HCO3- + H2O <=> 2 ADP + Orthophosphate + L-Glutamate + Carbamoyl phosphate (R00575, EC 6.3.5.5). Catalysed by carbamoyl-phosphate synthase large subunit: CD351_01775, CD351_09605; carbamoyl-phosphate synthase small subunit: CD351_09585.
3. Carbamoyl phosphate <=> L-Citrulline. Carbamoyl phosphate + L-Ornithine <=> Orthophosphate + L-Citrulline (R01398, EC 2.1.3.3). Catalysed by ornithine carbamoyltransferase: argF (CD351_01255).
4. L-Citrulline <=> N-(L-Arginino)succinate. ATP + L-Citrulline + L-Aspartate <=> AMP + Diphosphate + N-(L-Arginino)succinate (R01954, EC 6.3.4.5). Catalysed by argininosuccinate synthase: CD351_11730.
5. N-(L-Arginino)succinate <=> L-Arginine. N-(L-Arginino)succinate <=> Fumarate + L-Arginine (R01086, EC 4.3.2.1). Catalysed by argininosuccinate lyase: argH (CD351_06505).
6. L-Arginine <=> CO2 + Ammonia. Reaction R13308.

[Pantothenate biosynthesis, valine/L-aspartate => pantothenate (module M00119, partly present)]
1. L-Valine <=> 3-Methyl-2-oxobutanoic acid. Reaction R01214 (CD351_10110, CD351_12205), as in step 5 of module M00019.
2. 3-Methyl-2-oxobutanoic acid <=> 2-Dehydropantoate. 5,10-Methylenetetrahydrofolate + 3-Methyl-2-oxobutanoic acid + H2O <=> Tetrahydrofolate + 2-Dehydropantoate (R01226, EC 2.1.2.11). Catalysed by 3-methyl-2-oxobutanoate hydroxymethyltransferase: panB (CD351_09245).
3. 2-Dehydropantoate <=> (R)-Pantoate. Reaction R02472.
4. New starting compound: L-Aspartate <=> beta-Alanine. Reaction R00489.
5. (R)-Pantoate + beta-Alanine <=> Pantothenate. ATP + (R)-Pantoate + beta-Alanine <=> AMP + Diphosphate + Pantothenate (R02473, EC 6.3.2.1). Catalysed by pantoate--beta-alanine ligase: CD351_01455.

[Okenone biosynthesis, bacteria, lycopene => okenone (module M01043, partly present)]
1. Lycopene <=> gamma-Carotene. Reaction R05341 (crtY), as in step 1 of module M01045.
2. gamma-Carotene <=> 1'-Hydroxy-gamma-carotene. gamma-Carotene + H2O <=> 1'-Hydroxy-gamma-carotene (R07516, EC 4.2.1.131). Catalysed by carotenoid 1,2-hydratase: CD351_13850.
3. 1'-Hydroxy-gamma-carotene <=> 1'-Hydroxy-1',2'-dihydro-beta,psi-caroten-4'-one. Reaction R12752.
4. 1'-Hydroxy-1',2'-dihydro-beta,psi-caroten-4'-one <=> Thiothece-474. 1'-Hydroxy-1',2'-dihydro-beta,psi-caroten-4'-one + S-Adenosyl-L-methionine <=> Thiothece-474 + S-Adenosyl-L-homocysteine (R12753, EC 2.1.1.210). Catalysed by demethylspheroidene O-methyltransferase: CD351_13860.
5. Thiothece-474 <=> Okenone. Reaction R07849.

[C10-C20 isoprenoid biosynthesis, bacteria (module M00364, partly present)]
1. Dimethylallyl diphosphate + Isopentenyl diphosphate <=> Geranyl diphosphate. Dimethylallyl diphosphate + Isopentenyl diphosphate <=> Diphosphate + Geranyl diphosphate (R01658, EC 2.5.1.1). Catalysed by farnesyl diphosphate synthase: CD351_09470.
2. Geranyl diphosphate + Isopentenyl diphosphate <=> trans,trans-Farnesyl diphosphate. Geranyl diphosphate + Isopentenyl diphosphate <=> Diphosphate + trans,trans-Farnesyl diphosphate (R02003, EC 2.5.1.10). Catalysed by farnesyl diphosphate synthase: CD351_09470.
3. trans,trans-Farnesyl diphosphate + Isopentenyl diphosphate <=> Geranylgeranyl diphosphate. Reaction R02061.

[Lutein biosynthesis, plants, lycopene => lutein (module M01040, partly present)]
1. Lycopene <=> delta-Carotene. Reaction R06963.
2. delta-Carotene <=> alpha-Carotene (R06962, EC 5.5.1.19). Catalysed by lycopene beta-cyclase: crtY.
3. alpha-Carotene <=> Zeinoxanthin. alpha-Carotene + 2 Reduced ferredoxin + H+ + Oxygen <=> Zeinoxanthin + 2 Oxidized ferredoxin + H2O (R07530, EC 1.14.15.24). Catalysed by beta-carotene 3-hydroxylase: CD351_13645.
4. Zeinoxanthin <=> Lutein. Reaction R07531.

[Further reactions]
* Delta7-Avenasterol <=> 5-Dehydroavenasterol. Delta7-Avenasterol + 2 Ferrocytochrome b5 + Oxygen + 2 H+ <=> 5-Dehydroavenasterol + 2 Ferricytochrome b5 + 2 H2O (R07486, EC 1.14.19.20). Catalysed by Delta7-sterol 5-desaturase: CD351_07400.
* Episterol <=> 5-Dehydroepisterol. Episterol + 2 Ferrocytochrome b5 + Oxygen + 2 H+ <=> 5-Dehydroepisterol + 2 Ferricytochrome b5 + 2 H2O (R07491, EC 1.14.19.20). Catalysed by Delta7-sterol 5-desaturase: CD351_07400.
* Acetyl-CoA <=> Acetoacetyl-CoA. 2 Acetyl-CoA <=> CoA + Acetoacetyl-CoA (R00238, EC 2.3.1.9). Catalysed by acetyl-CoA C-acetyltransferase: CD351_02995, CD351_03085, CD351_04325, CD351_04330, CD351_05760, CD351_10590.
* 2-Phosphoglycolate <=> Glycolate. 2-Phosphoglycolate + H2O <=> Glycolate + Orthophosphate (R01334, EC 3.1.3.18). Catalysed by phosphoglycolate phosphatase: CD351_05650, CD351_12695.
* Glycine <=> L-Serine. 5,10-Methylenetetrahydrofolate + Glycine + H2O <=> Tetrahydrofolate + L-Serine (R00945, EC 2.1.2.1). Catalysed by glycine hydroxymethyltransferase: glyA (CD351_09545).
* Hydroxypyruvate <=> D-Glycerate. D-Glycerate + NAD+ <=> Hydroxypyruvate + NADH + H+ (R01388, EC 1.1.1.26). Catalysed by glyoxylate reductase: CD351_10600.
* Glycine <=> Ammonia. Glycine + Tetrahydrofolate + NAD+ <=> 5,10-Methylenetetrahydrofolate + Ammonia + CO2 + NADH + H+ (R01221, EC 1.4.1.27). Catalysed by glycine cleavage system P protein (glycine dehydrogenase) subunit 1: CD351_15050; glycine cleavage system P protein (glycine dehydrogenase) subunit 2: CD351_15045; dihydrolipoyl dehydrogenase: lpdA (CD351_10100), lpdA (CD351_11880); glycine cleavage system T protein (aminomethyltransferase): CD351_15060; glycine cleavage system H protein: gcvH (CD351_15055).
* Demethylmenaquinol <=> Menaquinol. Demethylmenaquinol + S-Adenosyl-L-methionine <=> Menaquinol + S-Adenosyl-L-homocysteine (R09736, EC 2.1.1.163). Catalysed by demethylmenaquinone methyltransferase / 2-methoxy-6-polyprenyl-1,4-benzoquinol methylase: ubiE.
* D-Fructose 6-phosphate <=> D-Mannose 6-phosphate. D-Mannose 6-phosphate <=> D-Fructose 6-phosphate (R00772, EC 5.3.1.8). Catalysed by mannose-6-phosphate isomerase: CD351_04510.
* D-Mannose 6-phosphate <=> D-Mannose 1-phosphate (R01818, EC 5.4.2.8). Catalysed by phosphomannomutase: CD351_01440.
* D-Mannose 1-phosphate <=> GDP-mannose. GTP + D-Mannose 1-phosphate <=> Diphosphate + GDP-mannose (R00885, EC 2.7.7.13). Catalysed by mannose-1-phosphate guanylyltransferase: CD351_04515.
* Glycine <=> 5-Aminolevulinate. Succinyl-CoA + Glycine <=> 5-Aminolevulinate + CoA + CO2 (R00830, EC 2.3.1.37). Catalysed by 5-aminolevulinate synthase: hemA (CD351_08655), hemA (CD351_14010).
* Anthranilate <=> Anthraniloyl-CoA. ATP + Anthranilate + CoA <=> AMP + Diphosphate + Anthraniloyl-CoA (R00982, EC 6.2.1.32). Catalysed by 2-aminobenzoate-CoA ligase: CD351_08195.
* Indoleglycerol phosphate <=> Indole. Indoleglycerol phosphate <=> Indole + D-Glyceraldehyde 3-phosphate (R02340, EC 4.2.1.20). Catalysed by tryptophan synthase alpha chain: CD351_11500; tryptophan synthase beta chain: trpB.
* L-Methionine <=> S-Adenosyl-L-methionine. Orthophosphate + Diphosphate + S-Adenosyl-L-methionine <=> ATP + L-Methionine + H2O (R00177, EC 2.5.1.6). Catalysed by S-adenosylmethionine synthetase: CD351_00990.
* L-Tryptophan <=> 7-Chloro-L-tryptophan. L-Tryptophan + FADH2 + Cl- + Oxygen + H+ <=> 7-Chloro-L-tryptophan + FAD + 2 H2O (R09570, EC 1.14.19.9). Catalysed by tryptophan 7-halogenase: CD351_14245, CD351_14260, CD351_14295.
* L-Arogenate <=> L-Phenylalanine. L-Arogenate <=> L-Phenylalanine + H2O + CO2 (R00691, EC 4.2.1.51). Catalysed by prephenate dehydratase: CD351_15355.
* L-Glutamate + L-Cysteine => gamma-L-Glutamyl-L-cysteine. ATP + L-Glutamate + L-Cysteine <=> ADP + Orthophosphate + gamma-L-Glutamyl-L-cysteine (R00894, EC 6.3.2.2). Catalysed by glutamate---cysteine ligase: CD351_07365.
* L-Histidine => Hercynine. L-Histidine + 3 S-Adenosyl-L-methionine + H+ <=> Hercynine + 3 S-Adenosyl-L-homocysteine (R01169, EC 2.1.1.44). Catalysed by L-histidine Nalpha-methyltransferase: egtD (CD351_12280).
* trans,trans-Farnesyl diphosphate <=> di-trans,poly-cis-Undecaprenyl diphosphate. trans,trans-Farnesyl diphosphate + 8 Isopentenyl diphosphate <=> di-trans,poly-cis-Undecaprenyl diphosphate + 8 Diphosphate (R06447, EC 2.5.1.31). Catalysed by undecaprenyl diphosphate synthase: uppS (CD351_07880).
* trans,trans-Farnesyl diphosphate <=> all-trans-Octaprenyl diphosphate. trans,trans-Farnesyl diphosphate + 5 Isopentenyl diphosphate <=> all-trans-Octaprenyl diphosphate + 5 Diphosphate (R09248, EC 2.5.1.90). Catalysed by octaprenyl-diphosphate synthase: CD351_07715.
* Acyl-carrier protein + Malonyl-CoA <=> Malonyl-[acyl-carrier protein]. Malonyl-CoA + Acyl-carrier protein <=> CoA + Malonyl-[acyl-carrier protein] (R01626, EC 2.3.1.39). Catalysed by [acyl-carrier-protein] S-malonyltransferase: fabD (CD351_11200).
* Acetyl-CoA <=> Malonyl-CoA. ATP + Acetyl-CoA + HCO3- <=> ADP + Orthophosphate + Malonyl-CoA (R00742, EC 6.4.1.2). Catalysed by acetyl-CoA carboxylase, biotin carboxylase subunit: accC (CD351_07595); acetyl-CoA carboxylase carboxyl transferase subunit alpha: CD351_08820; acetyl-CoA carboxylase carboxyl transferase subunit beta: CD351_11505; acetyl-CoA carboxylase biotin carboxyl carrier protein: accB (CD351_07600).
* Acetate <=> Acetyl-CoA. ATP + Acetate + CoA <=> AMP + Diphosphate + Acetyl-CoA (R00235, EC 6.2.1.1). Catalysed by acetyl-CoA synthetase: acs (CD351_04935), acs (CD351_14060).
* cis-beta-D-Glucosyl-2-hydroxycinnamate <=> cis-2-Hydroxycinnamate. cis-beta-D-Glucosyl-2-hydroxycinnamate + H2O <=> cis-2-Hydroxycinnamate + D-Glucose (R04998, EC 3.2.1.21). Catalysed by beta-glucosidase: CD351_04840, CD351_08320, CD351_14270.
* Malonyl-CoA <=> Dodecanoyl-[acyl-carrier protein]. Malonyl-CoA + Acetyl-CoA <=> Dodecanoyl-[acyl-carrier protein] (R11671). Catalysed by 3-oxoacyl-[acyl-carrier protein] reductase: CD351_11040, CD351_11190, CD351_12590, CD351_13795; enoyl-[acyl-carrier protein] reductase I: CD351_01720, CD351_10610; [acyl-carrier-protein] S-malonyltransferase: fabD.
* 4-Hydroxybenzoyl-CoA <=> 4-Hydroxybenzoate. 4-Hydroxybenzoyl-CoA + H2O <=> 4-Hydroxybenzoate + CoA (R01301, EC 3.1.2.23). Catalysed by 4-hydroxybenzoyl-CoA thioesterase: CD351_08200.
* Oxaloacetate <=> Phosphoenolpyruvate. ATP + Oxaloacetate <=> ADP + Phosphoenolpyruvate + CO2 (R00341, EC 4.1.1.49). Catalysed by phosphoenolpyruvate carboxykinase (ATP): CD351_06605.
* Pyruvate <=> Phosphoenolpyruvate. ATP + Pyruvate <=> ADP + Phosphoenolpyruvate (R00200, EC 2.7.1.40). Catalysed by pyruvate kinase: pyk (CD351_00830).
* Pyruvate <=> Acetyl-CoA. Pyruvate + CoA + NAD+ <=> Acetyl-CoA + CO2 + NADH + H+ (R00209, EC 1.2.1.104). Catalysed by pyruvate dehydrogenase E1 component subunit alpha: pdhA (CD351_10305); pyruvate dehydrogenase E1 component subunit beta: CD351_10300; dihydrolipoyl dehydrogenase: lpdA; pyruvate dehydrogenase E2 component (dihydrolipoyllysine-residue acetyltransferase): CD351_10085.
* Sinapyl alcohol <=> Syringyl lignin (R03919, EC 1.11.1.21). Catalysed by catalase-peroxidase: katG (CD351_15550).
* L-Tyrosine <=> 3-(4-Hydroxyphenyl)pyruvate. L-Tyrosine + 2-Oxoglutarate <=> 3-(4-Hydroxyphenyl)pyruvate + L-Glutamate (R00734, EC 2.6.1.57, 2.6.1.9). Catalysed by histidinol-phosphate aminotransferase: CD351_03995; aromatic-amino-acid transaminase: CD351_04550.
* Coniferyl alcohol <=> Guaiacyl lignin (R02596, EC 1.11.1.21). Catalysed by catalase-peroxidase: katG.
* 4-Coumaryl alcohol <=> p-Hydroxyphenyl lignin (R04007, EC 1.11.1.21). Catalysed by catalase-peroxidase: katG.
* Geranylgeranyl diphosphate <=> Phytyl diphosphate. Geranylgeranyl diphosphate + 3 H+ + 3 NADPH <=> Phytyl diphosphate + 3 NADP+ (R02063, EC 1.3.1.83). Catalysed by geranylgeranyl diphosphate/geranylgeranyl-bacteriochlorophyllide a reductase: CD351_13920.
* all-trans-Neurosporene <=> beta-Zeacarotene (R04801, EC 5.5.1.19). Catalysed by lycopene beta-cyclase: crtY.
* all-trans-Neurosporene <=> Chloroxanthin. all-trans-Neurosporene + H2O <=> Chloroxanthin (R07532, EC 4.2.1.131). Catalysed by carotenoid 1,2-hydratase: CD351_13850.
* Chloroxanthin <=> 3,4-Dihydrospheroidene. Chloroxanthin + S-Adenosyl-L-methionine <=> 3,4-Dihydrospheroidene + S-Adenosyl-L-homocysteine (R07533, EC 2.1.1.210). Catalysed by demethylspheroidene O-methyltransferase: CD351_13860.
* Chloroxanthin <=> Demethylspheroidene (R07534, EC 1.3.99.27). Catalysed by 1-hydroxycarotenoid 3,4-desaturase: CD351_13855.
* Demethylspheroidene <=> Spheroidene. Demethylspheroidene + S-Adenosyl-L-methionine <=> Spheroidene + S-Adenosyl-L-homocysteine (R07535, EC 2.1.1.210). Catalysed by demethylspheroidene O-methyltransferase: CD351_13860.
* Spheroidene <=> Hydroxyspheroidene. Spheroidene + H2O <=> Hydroxyspheroidene (R07536, EC 4.2.1.131). Catalysed by carotenoid 1,2-hydratase: CD351_13850.
* Spheroidenone <=> Hydroxyspheroidenone. Spheroidenone + H2O <=> Hydroxyspheroidenone (R07539, EC 4.2.1.131). Catalysed by carotenoid 1,2-hydratase: CD351_13850.
* Dimethylallyl diphosphate <=> tRNA containing 6-isopentenyladenosine. Dimethylallyl diphosphate + tRNA adenine <=> Diphosphate + tRNA containing 6-isopentenyladenosine (R01122, EC 2.5.1.75). Catalysed by tRNA dimethylallyltransferase: CD351_09410.
* Dimethylallyl diphosphate <=> 1-Hydroxy-2-methyl-2-butenyl 4-diphosphate. Dimethylallyl diphosphate + 2 Oxidized ferredoxin + H2O <=> 1-Hydroxy-2-methyl-2-butenyl 4-diphosphate + 2 Reduced ferredoxin + 2 H+ (R08210, EC 1.17.7.4). Catalysed by 4-hydroxy-3-methylbut-2-en-1-yl diphosphate reductase: CD351_05860.
* Menaquinone <=> Menaquinol. Menaquinone + H+ + NADH <=> Menaquinol + NAD+ (R02964, EC 1.6.5.2). Catalysed by NAD(P)H dehydrogenase (quinone): CD351_09520.
* Isochorismate <=> Salicylate. Isochorismate <=> Salicylate + Pyruvate (R06602, EC 4.2.99.21). Catalysed by isochorismate pyruvate lyase: CD351_09515.
* Phylloquinol <=> Phylloquinone. Phylloquinone + NADH + H+ <=> Phylloquinol + NAD+ (R03816, EC 1.6.5.2). Catalysed by NAD(P)H dehydrogenase (quinone): CD351_09520.
* Diacetyl <=> (S)-Acetoin. Diacetyl + NADH + H+ <=> (S)-Acetoin + NAD+ (R09078, EC 1.1.1.304). Catalysed by meso-butanediol dehydrogenase / (S,S)-butanediol dehydrogenase / diacetyl reductase: CD351_13010.
* L-Valine <=> 3-Methyl-2-oxobutanoic acid. L-Valine + H2O + NAD+ <=> 3-Methyl-2-oxobutanoic acid + Ammonia + NADH + H+ (R01434, EC 1.4.1.9). Catalysed by leucine dehydrogenase: CD351_07935.
* L-Isoleucine <=> (S)-3-Methyl-2-oxopentanoic acid. L-Isoleucine + NAD+ + H2O <=> (S)-3-Methyl-2-oxopentanoic acid + Ammonia + NADH + H+ (R02196, EC 1.4.1.9). Catalysed by leucine dehydrogenase: CD351_07935.
* 2-Oxoglutarate <=> Succinyl-CoA. 2-Oxoglutarate + CoA + NAD+ <=> Succinyl-CoA + CO2 + NADH + H+ (R08549, EC 1.2.1.105). Catalysed by 2-oxoglutarate dehydrogenase E1 component: CD351_11860; dihydrolipoyl dehydrogenase: lpdA; 2-oxoglutarate dehydrogenase E2 component (dihydrolipoamide succinyltransferase): CD351_11865.
* L-Glutamate <=> 2-Oxoglutarate. 2 L-Glutamate + NADP+ <=> L-Glutamine + 2-Oxoglutarate + NADPH + H+ (R00114, EC 1.4.1.13). Catalysed by glutamate synthase (NADPH) large chain: CD351_02960; glutamate synthase (NADPH) small chain: gltD (CD351_02955).
* L-Glutamate <=> L-Glutamyl 5-phosphate. ATP + L-Glutamate <=> ADP + L-Glutamyl 5-phosphate (R00239, EC 2.7.2.11). Catalysed by glutamate 5-kinase: CD351_06195.
* L-Glutamate <=> N-Acetyl-L-glutamate. Acetyl-CoA + L-Glutamate <=> CoA + N-Acetyl-L-glutamate (R00259, EC 2.3.1.1). Catalysed by glutamate N-acetyltransferase / amino-acid N-acetyltransferase: CD351_08925.
* N-Acetyl-L-glutamate <=> N-Acetyl-L-glutamate 5-phosphate. ATP + N-Acetyl-L-glutamate <=> ADP + N-Acetyl-L-glutamate 5-phosphate (R02649, EC 2.7.2.8). Catalysed by acetylglutamate kinase: argB (CD351_03580).
* Uroporphyrinogen I <=> Coproporphyrinogen I. Uroporphyrinogen I <=> Coproporphyrinogen I + 4 CO2 (R04972, EC 4.1.1.37). Catalysed by uroporphyrinogen decarboxylase: CD351_02090.
* Protoporphyrin <=> Magnesium protoporphyrin. ATP + Protoporphyrin + Magnesium cation + H2O <=> ADP + Orthophosphate + Magnesium protoporphyrin + 2 H+ (R03877, EC 6.6.1.1). Catalysed by magnesium chelatase subunit H: CD351_13960; magnesium chelatase subunit D: CD351_13835; magnesium chelatase subunit I: CD351_13830.
* Magnesium protoporphyrin <=> Magnesium protoporphyrin monomethyl ester. S-Adenosyl-L-methionine + Magnesium protoporphyrin <=> S-Adenosyl-L-homocysteine + Magnesium protoporphyrin monomethyl ester (R04237, EC 2.1.1.11). Catalysed by magnesium-protoporphyrin O-methyltransferase: CD351_13970.
* Magnesium protoporphyrin monomethyl ester <=> 13(1)-Hydroxy-magnesium-protoporphyrin IX 13-monomethyl ester. Magnesium protoporphyrin monomethyl ester + NADPH + H+ + Oxygen <=> 13(1)-Hydroxy-magnesium-protoporphyrin IX 13-monomethyl ester + NADP+ + H2O (R06265, EC 1.14.13.81). Catalysed by magnesium-protoporphyrin IX monomethyl ester (oxidative) cyclase: acsF (CD351_14000).
* 13(1)-Hydroxy-magnesium-protoporphyrin IX 13-monomethyl ester <=> 13(1)-Oxo-magnesium-protoporphyrin IX 13-monomethyl ester. 13(1)-Hydroxy-magnesium-protoporphyrin IX 13-monomethyl ester + NADPH + H+ + Oxygen <=> 13(1)-Oxo-magnesium-protoporphyrin IX 13-monomethyl ester + NADP+ + 2 H2O (R06266, EC 1.14.13.81). Catalysed by magnesium-protoporphyrin IX monomethyl ester (oxidative) cyclase: acsF.
* 13(1)-Oxo-magnesium-protoporphyrin IX 13-monomethyl ester <=> Divinylprotochlorophyllide. 13(1)-Oxo-magnesium-protoporphyrin IX 13-monomethyl ester + NADPH + H+ + Oxygen <=> Divinylprotochlorophyllide + NADP+ + 2 H2O (R06267, EC 1.14.13.81). Catalysed by magnesium-protoporphyrin IX monomethyl ester (oxidative) cyclase: acsF.
* Heme <=> Heme O. Heme + H2O + trans,trans-Farnesyl diphosphate <=> Heme O + Diphosphate (R07411, EC 2.5.1.141). Catalysed by heme o synthase: CD351_07185.
* Heme O <=> Heme A. Heme O + H2O + 2 Acceptor <=> Heme A + 2 Reduced acceptor (R07412, EC 1.17.99.9). Catalysed by heme a synthase: CD351_02245.
* 3-Phospho-D-glycerate <=> 3-Phospho-D-glyceroyl phosphate. ATP + 3-Phospho-D-glycerate <=> ADP + 3-Phospho-D-glyceroyl phosphate (R01512, EC 2.7.2.3). Catalysed by phosphoglycerate kinase: pgk (CD351_09135).
* 3-Phospho-D-glycerate <=> 3-Phosphonooxypyruvate. 3-Phospho-D-glycerate + NAD+ <=> 3-Phosphonooxypyruvate + NADH + H+ (R01513, EC 1.1.1.95). Catalysed by D-3-phosphoglycerate dehydrogenase / 2-oxoglutarate reductase: CD351_06445.
* L-Serine <=> Pyruvate. L-Serine <=> Pyruvate + Ammonia (R00220, EC 4.3.1.19). Catalysed by threonine dehydratase: CD351_05925, CD351_08600.
* L-Serine <=> O-Phospho-L-serine. O-Phospho-L-serine + H2O <=> L-Serine + Orthophosphate (R00582, EC 3.1.3.3). Catalysed by phosphoserine phosphatase: serB (CD351_09415).
* O-Phospho-L-serine <=> 3-Phosphonooxypyruvate. O-Phospho-L-serine + 2-Oxoglutarate <=> 3-Phosphonooxypyruvate + L-Glutamate (R04173, EC 2.6.1.52). Catalysed by phosphoserine aminotransferase: CD351_06440.
* L-Cystathionine <=> L-Homocysteine. L-Cystathionine + H2O <=> L-Homocysteine + Ammonia + Pyruvate (R01286, EC 4.4.1.13). Catalysed by cysteine-S-conjugate beta-lyase: metC (CD351_06240).
* L-Homocysteine <=> L-Methionine. 5-Methyltetrahydrofolate + L-Homocysteine <=> Tetrahydrofolate + L-Methionine (R00946, EC 2.1.1.13). Catalysed by 5-methyltetrahydrofolate--homocysteine methyltransferase: metH (CD351_15105), CD351_15110.
* 2-(2'-Methylthio)ethylmalic acid <=> 3-(2'-Methylthio)ethylmalic acid (R08620, EC 4.2.1.170). Catalysed by 3-isopropylmalate/(R)-2-methylmalate dehydratase large subunit: leuC.
* 2-Oxo-5-methylthiopentanoic acid <=> Homomethionine. 2-Oxo-5-methylthiopentanoic acid + L-Amino acid <=> Homomethionine + 2-Oxo acid (R08622, EC 2.6.1.-). Catalysed by branched-chain amino acid aminotransferase: CD351_10110, CD351_12205.
* 2-Phospho-D-glycerate <=> Phosphoenolpyruvate. 2-Phospho-D-glycerate <=> Phosphoenolpyruvate + H2O (R00658, EC 4.2.1.11). Catalysed by enolase 1/2/3: CD351_09645.
* 2-Phospho-D-glycerate <=> 3-Phospho-D-glycerate (R01518, EC 5.4.2.11). Catalysed by 2,3-bisphosphoglycerate-dependent phosphoglycerate mutase: gpmA (CD351_01560).
* Ammonia <=> L-Glutamine. L-Glutamine + H2O <=> L-Glutamate + Ammonia (R00256, EC 3.5.1.2, 6.3.5.5). Catalysed by carbamoyl-phosphate synthase large subunit: CD351_01775, CD351_09605; carbamoyl-phosphate synthase small subunit: CD351_09585; phosphoribosylformylglycinamidine synthase subunit PurQ / glutaminase: CD351_06915.
* L-Proline <=> (S)-1-Pyrroline-5-carboxylate. L-Proline + NAD+ <=> (S)-1-Pyrroline-5-carboxylate + NADH + H+ (R01248, EC 1.5.1.2). Catalysed by pyrroline-5-carboxylate reductase: CD351_06170.
* L-Proline <=> (S)-1-Pyrroline-5-carboxylate. L-Proline + NADP+ <=> (S)-1-Pyrroline-5-carboxylate + NADPH + H+ (R01251, EC 1.5.1.2). Catalysed by pyrroline-5-carboxylate reductase: CD351_06170.
* L-Proline <=> (S)-1-Pyrroline-5-carboxylate. L-Proline + Quinone <=> (S)-1-Pyrroline-5-carboxylate + Hydroquinone (R01253, EC 1.5.5.2). Catalysed by RHH-type transcriptional regulator, proline utilization regulon repressor / proline dehydrogenase / delta 1-pyrroline-5-carboxylate dehydrogenase: CD351_03660.
* ATP + Glycerol <=> ADP + sn-Glycerol 3-phosphate (R00847, EC 2.7.1.30). Catalysed by glycerol kinase: glpK (CD351_05140).
* Links Triacylglycerol and 1,2-Diacyl-sn-glycerol. Triacylglycerol + H2O <=> 1,2-Diacyl-sn-glycerol + Fatty acid (R02250, EC 3.1.1.3). Catalysed by TAG lipase / steryl ester hydrolase / phospholipase A2 / LPA acyltransferase: CD351_09665.
* CDP-diacylglycerol <=> Phosphatidylserine. CDP-diacylglycerol + L-Serine <=> CMP + Phosphatidylserine (R01800, EC 2.7.8.8). Catalysed by CDP-diacylglycerol---serine O-phosphatidyltransferase: pssA (CD351_07835).
* Phosphatidylserine <=> Phosphatidylethanolamine. Phosphatidylserine <=> Phosphatidylethanolamine + CO2 (R02055, EC 4.1.1.65). Catalysed by phosphatidylserine decarboxylase: CD351_07830.
* Phosphatidate <=> CDP-diacylglycerol. CTP + Phosphatidate <=> Diphosphate + CDP-diacylglycerol (R01799, EC 2.7.7.41). Catalysed by phosphatidate cytidylyltransferase: CD351_07885.
* Phosphatidate <=> 1-Acyl-sn-glycerol 3-phosphate. Phosphatidate + CoA <=> 1-Acyl-sn-glycerol 3-phosphate + Acyl-CoA (R02241, EC 2.3.1.51). Catalysed by 1-acyl-sn-glycerol-3-phosphate acyltransferase: CD351_03985; TAG lipase / steryl ester hydrolase / phospholipase A2 / LPA acyltransferase: CD351_09665.
* Links Triacylglycerol and 1,2-Diacyl-sn-glycerol. Triacylglycerol + CoA <=> 1,2-Diacyl-sn-glycerol + Acyl-CoA (R02251, EC 2.3.1.20). Catalysed by wax synthase / diacylglycerol O-acyltransferase: CD351_06980.
* Phosphatidylcholine <=> (9Z,12Z,15Z)-Octadecatrienoic acid. Phosphatidylcholine + H2O <=> 1-Acyl-sn-glycero-3-phosphocholine + (9Z,12Z,15Z)-Octadecatrienoic acid (R07859, EC 3.1.1.4). Catalysed by TAG lipase / steryl ester hydrolase / phospholipase A2 / LPA acyltransferase: CD351_09665.
* ADP <=> ATP. ATP + NDP <=> ADP + Nucleoside triphosphate (R00331, EC 2.7.4.6). Catalysed by nucleoside-diphosphate kinase: CD351_12740.
* L-Glutamate 5-semialdehyde <=> L-Glutamyl 5-phosphate. L-Glutamate 5-semialdehyde + Orthophosphate + NADP+ <=> L-Glutamyl 5-phosphate + NADPH + H+ (R03313, EC 1.2.1.41). Catalysed by glutamate-5-semialdehyde dehydrogenase: CD351_01860.
* N-Acetyl-L-glutamate 5-semialdehyde <=> N-Acetyl-L-glutamate 5-phosphate. N-Acetyl-L-glutamate 5-semialdehyde + Orthophosphate + NADP+ <=> N-Acetyl-L-glutamate 5-phosphate + NADPH + H+ (R03443, EC 1.2.1.38). Catalysed by N-acetyl-gamma-glutamyl-phosphate reductase: argC (CD351_05985).
* L-Ornithine <=> Putrescine. L-Ornithine <=> Putrescine + CO2 (R00670, EC 4.1.1.17). Catalysed by ornithine decarboxylase: CD351_08635.
* sn-Glycerol 3-phosphate <=> Glycerone phosphate. sn-Glycerol 3-phosphate + NAD+ <=> Glycerone phosphate + NADH + H+ (R00842, EC 1.1.1.94). Catalysed by glycerol-3-phosphate dehydrogenase (NAD(P)+): CD351_13135.
* sn-Glycerol 3-phosphate <=> Glycerone phosphate. sn-Glycerol 3-phosphate + NADP+ <=> Glycerone phosphate + NADPH + H+ (R00844, EC 1.1.1.94). Catalysed by glycerol-3-phosphate dehydrogenase (NAD(P)+): CD351_13135.
* sn-Glycerol 3-phosphate <=> 1-Acyl-sn-glycerol 3-phosphate. Acyl phosphate + sn-Glycerol 3-phosphate <=> 1-Acyl-sn-glycerol 3-phosphate + Orthophosphate (R12241, EC 2.3.1.275). Catalysed by acyl phosphate:glycerol-3-phosphate acyltransferase: plsY (CD351_08665).
* D-Ribulose 5-phosphate <=> D-Xylulose 5-phosphate (R01529, EC 5.1.3.1). Catalysed by ribulose-phosphate 3-epimerase: CD351_02575.
* 2-Polyprenyl-6-methoxyphenol <=> 2-Polyprenyl-6-methoxy-1,4-benzoquinone. 2-Polyprenyl-6-methoxyphenol + Oxygen <=> 2-Polyprenyl-6-methoxy-1,4-benzoquinone + H2O (R08773, EC 1.14.13.-). Catalysed by 2-octaprenyl-6-methoxyphenol hydroxylase: CD351_13105.
* 2-Polyprenyl-6-methoxy-1,4-benzoquinone <=> 2-Polyprenyl-3-methyl-6-methoxy-1,4-benzoquinone. 2-Polyprenyl-6-methoxy-1,4-benzoquinone + S-Adenosyl-L-methionine <=> 2-Polyprenyl-3-methyl-6-methoxy-1,4-benzoquinone + S-Adenosyl-L-homocysteine (R08774). Catalysed by demethylmenaquinone methyltransferase / 2-methoxy-6-polyprenyl-1,4-benzoquinol methylase: ubiE.
* 2-Polyprenyl-3-methyl-6-methoxy-1,4-benzoquinone <=> 2-Polyprenyl-3-methyl-5-hydroxy-6-methoxy-1,4-benzoquinone. 2-Polyprenyl-3-methyl-6-methoxy-1,4-benzoquinone + Reduced acceptor + Oxygen <=> 2-Polyprenyl-3-methyl-5-hydroxy-6-methoxy-1,4-benzoquinone + Acceptor + H2O (R08775, EC 1.14.13.-). Catalysed by 3-demethoxyubiquinol 3-hydroxylase: CD351_01825.
